Organism: Homo sapiens
Category: Metabolic

Description:
A triglyceride (TG, triacylglycerol, TAG, or triacylglyceride) is an ester derived from glycerol and three fatty acids. Triglycerides are the main constituents of body fat in humans and other animals, as well as vegetable fat. They are also present in the blood to enable the bidirectional transference of adipose fat and blood glucose from the liver, and are a major component of human skin oils. (Wikipedia) De novo biosynthesis of triglycerides is also known as the phosphatidic acid pathway, and it is mainly associated with the liver and adipose tissue. All membrane-localized enzymes are coloured dark green in the image. First, dihydroxyacetone phosphate (or glycerone phosphate) from glycolysis is used by the cytosolic enzyme glycerol-3-phosphate dehydrogenase [NAD(+)] to synthesize sn-glycerol 3-phosphate. Second, the mitochondrial outer membrane enzyme glycerol-3-phosphate acyltransferase esterifies an acyl-group to the sn-1 position of sn-glycerol 3-phosphate to form 1-acyl-sn-glycerol 3-phosphate (lysophosphatidic acid or LPA). The next three steps are localized to the endoplasmic reticulum membrane. The enzyme 1-acyl-sn-glycerol-3-phosphate acyltransferase converts LPA into phosphatidic acid (1,2-diacyl-sn-glycerol 3-phosphate) by esterifying an acyl-group to the sn-2 position of the glycerol backbone. Next, magnesium-dependent phosphatidate phosphatase catalyzes the conversion of phosphatidic acid into diacylglycerol. Last, the enzyme diacylglycerol O-acyltransferase synthesizes triacylglycerol from diacylglycerol and a fatty acyl-CoA.

Reactions and transport:
1. NADH + Dihydroxyacetone phosphate + Hydrogen Ion => NAD + Glycerol 3-phosphate; catalyst: Glycerol-3-phosphate dehydrogenase [NAD(+)], cytoplasmic (GPD1)
2. Clupanodonoyl-CoA + Glycerol 3-phosphate => Coenzyme A + LPA(22:5(7Z,10Z,13Z,16Z,19Z)/0:0); catalyst: Glycerol-3-phosphate acyltransferase 1, mitochondrial (GPAM)
3. Linoleoyl-CoA + LPA(22:5(7Z,10Z,13Z,16Z,19Z)/0:0) => Coenzyme A + PA(22:5(7Z,10Z,13Z,16Z,19Z)/18:2(9Z,12Z)); catalyst: 1-acyl-sn-glycerol-3-phosphate acyltransferase alpha (AGPAT1)
4. PA(22:5(7Z,10Z,13Z,16Z,19Z)/18:2(9Z,12Z)) + Water => DG(22:5(7Z,10Z,13Z,16Z,19Z)/18:2(9Z,12Z)/0:0) + Phosphate; catalyst: Phosphatidate phosphatase LPIN1 (LPIN1)
5. Clupanodonoyl-CoA + DG(22:5(7Z,10Z,13Z,16Z,19Z)/18:2(9Z,12Z)/0:0) => Coenzyme A + TG(22:5(7Z,10Z,13Z,16Z,19Z)/18:2(9Z,12Z)/22:5(7Z,10Z,13Z,16Z,19Z))[iso3]; catalyst: Diacylglycerol O-acyltransferase 1 (DGAT1)

Linked pathways:
Glycolysis via Dihydroxyacetone phosphate

Proteins:
Glycerol-3-phosphate acyltransferase 1, mitochondrial (GPAM, Q9HCL2); Glycerol-3-phosphate dehydrogenase [NAD(+)], cytoplasmic (GPD1, P21695); 1-acyl-sn-glycerol-3-phosphate acyltransferase alpha (AGPAT1, Q99943); Diacylglycerol O-acyltransferase 1 (DGAT1, O75907); Phosphatidate phosphatase LPIN1 (LPIN1, Q14693)

Metabolites:
Clupanodonoyl-CoA; Coenzyme A; DG(22:5(7Z,10Z,13Z,16Z,19Z)/18:2(9Z,12Z)/0:0); Dihydroxyacetone phosphate; Glycerol 3-phosphate; Hydrogen Ion; LPA(22:5(7Z,10Z,13Z,16Z,19Z)/0:0); Linoleoyl-CoA; NAD; NADH; PA(22:5(7Z,10Z,13Z,16Z,19Z)/18:2(9Z,12Z)); Phosphate; TG(22:5(7Z,10Z,13Z,16Z,19Z)/18:2(9Z,12Z)/22:5(7Z,10Z,13Z,16Z,19Z))[iso3]; Water

References:
PMID 18238778, PMID 21873652, PMID 16214399, PMID 8944226, PMID 24549054, PMID 7772607, PMID 14702039, PMID 17974005

Pathway: De Novo Triacylglycerol Biosynthesis TG(22:5(7Z,10Z,13Z,16Z,19Z)/18:2(9Z,12Z)/22:5(7Z,10Z,13Z,16Z,19Z)) (SMP0016159, PW017034)